One subsystem of filtered-Reactions.tbl (DriesClose/Validation-PaRMMoSaHN), a genome-scale metabolic model of an organism or community that the file does not name: 16 reactions and 4 genes.

1. citrate hydroxymutase, EC 4.2.1.3, 4.2.1.4
   Citrate <=> Isocitrate  (cytosol)
   Genes: MAHDIM_03775

2. Isocitrate:NADP+ oxidoreductase (decarboxylating), EC 1.1.1.42
   NADP + Isocitrate => CO2 + 2-Oxoglutarate + NADPH  (cytosol)
   Genes: MAHDIM_03780

3. L-Glutamate:ferredoxin oxidoreductase (transaminating), EC 1.4.7.1
   2 H+ + 2-Oxoglutarate + L-Glutamine + 2 Reducedferredoxin => 2 L-Glutamate + 2 Oxidizedferredoxin  (cytosol)
   Genes: MAHDIM_07325

4. Isocitrate:NAD+ oxidoreductase (decarboxylating), EC 1.1.1.87, 1.1.1.286
   NAD + Isocitrate => CO2 + NADH + 2-Oxoglutarate  (cytosol)
   Genes: MAHDIM_03780 or MAHDIM_06870

5. Isocitrate:NADP+ oxidoreductase (decarboxylating), EC 1.1.1.42
   NADP + Isocitrate <=> H+ + NADPH + Oxalosuccinate  (cytosol)
   Genes: MAHDIM_03780

6. oxalosuccinate carboxy-lyase (2-oxoglutarate-forming), EC 1.1.1.42
   H+ + Oxalosuccinate => CO2 + 2-Oxoglutarate  (cytosol)
   Genes: MAHDIM_03780

7. Isocitrate:NADP+ oxidoreductase, EC 1.1.1.42
   NADP + D-threo-Isocitric acid <=> H+ + NADPH + Oxalosuccinate  (cytosol)
   Genes: MAHDIM_03780

8. Isocitrate:NADP+ oxidoreductase, EC 1.1.1.42
   NADP + D-erythro-Isocitric acid <=> H+ + NADPH + Oxalosuccinate  (cytosol)
   Genes: MAHDIM_03780

9. isocitrate hydro-lyase (cis-aconitate-forming), EC 4.2.1.3, 4.2.1.4
   Isocitrate <=> H2O + cis-Aconitate  (cytosol)
   Genes: MAHDIM_03775

10. citrate hydro-lyase (cis-aconitate-forming), EC 4.2.1.3, 4.2.1.4
   Citrate <=> H2O + cis-Aconitate  (cytosol)
   Genes: MAHDIM_03775

11. isocitrate hydro-lyase (cis-aconitate-forming), EC 4.2.1.3, 4.2.1.4
   D-threo-Isocitric acid <=> H2O + cis-Aconitate  (cytosol)
   Genes: MAHDIM_03775

12. isocitrate hydro-lyase (cis-aconitate-forming), EC 4.2.1.3, 4.2.1.4
   D-erythro-Isocitric acid <=> H2O + cis-Aconitate  (cytosol)
   Genes: MAHDIM_03775

13. citrate hydroxymutase, EC 4.2.1.3, 4.2.1.4
   Citrate <=> D-threo-Isocitric acid  (cytosol)
   Genes: MAHDIM_03775

14. Isocitrate:NADP+ oxidoreductase (decarboxylating), EC 1.1.1.42
   NADP + D-threo-Isocitric acid => CO2 + 2-Oxoglutarate + NADPH  (cytosol)
   Genes: MAHDIM_03780

15. citrate hydroxymutase, EC 4.2.1.3, 4.2.1.4
   Citrate <=> D-erythro-Isocitric acid  (cytosol)
   Genes: MAHDIM_03775

16. Isocitrate:NADP+ oxidoreductase (decarboxylating), EC 1.1.1.42
   NADP + D-erythro-Isocitric acid => CO2 + 2-Oxoglutarate + NADPH  (cytosol)
   Genes: MAHDIM_03780

Subsystem: L-glutamine biosynthesis III